Cardiolipin Biosynthesis CL(22:6(4Z,7Z,10Z,13Z,16Z,19Z)/18:4(6Z,9Z,12Z,15Z)/22:5(7Z,10Z,13Z,16Z,19Z)/22:6(4Z,7Z,10Z,13Z,16Z,19Z)) (SMP0327724)

Organism: Mus musculus
Category: Metabolite Pathway / Metabolic

Summary:
Cardiolipin (CL) is an important component of the inner mitochondrial membrane where it constitutes about 20% of the total lipid composition. It is essential for the optimal function of numerous enzymes that are involved in mitochondrial energy metabolism (Wikipedia). Cardiolipin biosynthesis occurs mainly in the mitochondria, but there also exists an alternative synthesis route for CDP-diacylglycerol that takes place in the endoplasmic reticulum. This second route may supplement this pathway. All membrane-localized enzymes are coloured dark green in the image. First, dihydroxyacetone phosphate (or glycerone phosphate) from glycolysis is used by the cytosolic enzyme glycerol-3-phosphate dehydrogenase [NAD(+)] to synthesize sn-glycerol 3-phosphate. Second, the mitochondrial outer membrane enzyme glycerol-3-phosphate acyltransferase esterifies an acyl-group to the sn-1 position of sn-glycerol 3-phosphate to form 1-acyl-sn-glycerol 3-phosphate (lysophosphatidic acid or LPA). Third, the enzyme 1-acyl-sn-glycerol-3-phosphate acyltransferase converts LPA into phosphatidic acid (PA or 1,2-diacyl-sn-glycerol 3-phosphate) by esterifying an acyl-group to the sn-2 position of the glycerol backbone. PA is then transferred to the inner mitochondrial membrane to continue cardiolipin synthesis. Fourth, magnesium-dependent phosphatidate cytidylyltransferase catalyzes the conversion of PA into CDP-diacylglycerol. Fifth, CDP-diacylglycerol--glycerol-3-phosphate 3-phosphatidyltransferase synthesizes phosphatidylglycerophosphate (PGP). Sixth, phosphatidylglycerophosphatase and protein-tyrosine phosphatase dephosphorylates PGP to form phosphatidylglycerol (PG). Last, cardiolipin synthase catalyzes the synthesis of cardiolipin by transferring a phosphatidyl group from a second CDP-diacylglycerol to PG. It requires a divalent metal cation cofactor.

References:
PMID 3027100, PMID 3755721, PMID 3015943, PMID 1721057, PMID 16682971, PMID 16141072